352_or_mb1_mdr_rdr_dp_mb2_lib_bz_fix (JorgeAEP/JorgeEspejel_MasterThesis): Nucleotide Salvage Pathway
Organism: an organism or community that the file does not name
96 reactions and 82 genes.
The model file names no subsystems; reactions are grouped by the subsystem or pathway that their identifiers have in BiGG, VMH, KEGG or MetaCyc, so a group may be only a fragment of its pathway.

1. 3'-nucleotidase (CMP) (periplasm) (3NTD4pp), EC 3.1.3.6
   3 CMP + H2O => Cytidine + Phosphate  (periplasm)
   Genes: HDIOOA_00978

2. 3'-nucleotidase (AMP) (periplasm) (3NTD7pp), EC 3.1.3.6
   3 AMP + H2O => Adenosine + Phosphate  (periplasm)
   Genes: HDIOOA_00978

3. Adenylate kinase (ADK1), EC 2.7.4.3
   AMP + ATP <=> 2 ADP  (cytosol)
   Genes: HDIOOA_00377

4. Adentylate kinase (GTP) (ADK3), EC 2.7.4.10, 2.7.4.4
   AMP + GTP <=> ADP + GDP  (cytosol)
   Genes: HDIOOA_00377 or HDIOOA_04155

5. Adenylate cyclase (ADNCYC), EC 4.6.1.1
   ATP => CAMP + Diphosphate  (cytosol)
   Genes: HDIOOA_00091 or HDIOOA_00597 or HDIOOA_02091 or HDIOOA_02763 or HDIOOA_03208 or HDIOOA_03255 or HDIOOA_03256 or HDIOOA_03405 or HDIOOA_03600 or HDIOOA_04090

6. 3',5'-cyclic-nucleotide phosphodiesterase (PDE1), EC 3.1.4.17, 3.1.4.53
   CAMP + H2O => AMP + H+  (cytosol)
   Genes: HDIOOA_00556 or HDIOOA_03257 or HDIOOA_03258

7. ADPribose diphosphatase (ADPRDP), EC 3.6.1.13
   ADPribose + H2O => AMP + 2 H+ + Alpha-D-Ribose 5-phosphate  (cytosol)
   Genes: HDIOOA_01185 or HDIOOA_04870

8. AMP nucleosidase (AMPN), EC 3.2.2.4
   AMP + H2O => Adenine + Alpha-D-Ribose 5-phosphate  (cytosol)
   Genes: HDIOOA_03641

9. Adenine deaminase (ADD), EC 3.5.4.2
   Adenine + H2O + H+ => Hypoxanthine + Ammonium  (cytosol)
   Genes: HDIOOA_04334

10. Hypoxanthine dehydrogenase (HXAND), EC 1.17.1.4
   H2O + Hypoxanthine + NAD+ => H+ + NADH + Xanthine  (cytosol)
   Genes: HDIOOA_00225 or (HDIOOA_02195 and HDIOOA_02196) or (HDIOOA_02196 and HDIOOA_02197) or (HDIOOA_04327 and HDIOOA_04328)

11. Xanthine dehydrogenase (XAND), EC 1.17.1.4
   H2O + NAD+ + Xanthine => H+ + NADH + Urate  (cytosol)
   Genes: HDIOOA_00225 or (HDIOOA_02195 and HDIOOA_02196) or (HDIOOA_02196 and HDIOOA_02197) or (HDIOOA_04327 and HDIOOA_04328)

12. Xanthine phosphoribosyltransferase (XPPT), EC 2.4.2.22, 2.4.2.8
   5-Phospho-alpha-D-ribose 1-diphosphate + Xanthine => Diphosphate + Xanthosine 5'-phosphate  (cytosol)
   Genes: HDIOOA_00268

13. 5'-nucleotidase (XMP) (NTD10), EC 3.1.3.5
   H2O + Xanthosine 5'-phosphate => Phosphate + Xanthosine  (cytosol)
   Genes: HDIOOA_00238 or HDIOOA_00978

14. Hypoxanthine phosphoribosyltransferase (Hypoxanthine) (HXPRT), EC 2.4.2.8
   Hypoxanthine + 5-Phospho-alpha-D-ribose 1-diphosphate => IMP + Diphosphate  (cytosol)
   Genes: HDIOOA_00268

15. 5'-nucleotidase (IMP) (NTD11), EC 3.1.3.5, 3.1.3.99
   H2O + IMP => Inosine + Phosphate  (cytosol)
   Genes: HDIOOA_00978

16. Purine-nucleoside phosphorylase (Inosine) (PUNP5), EC 2.4.2.1, 2.4.2.15
   Inosine + Phosphate <=> Hypoxanthine + Alpha-D-Ribose 1-phosphate  (cytosol)

17. Pyrimidine-nucleoside phosphorylase (uracil) (PYNP2r), EC 2.4.2.2, 2.4.2.3
   Phosphate + Uridine <=> Alpha-D-Ribose 1-phosphate + Uracil  (cytosol)

18. Uracil phosphoribosyltransferase (UPPRT), EC 2.4.2.9
   5-Phospho-alpha-D-ribose 1-diphosphate + Uracil => Diphosphate + UMP  (cytosol)
   Genes: HDIOOA_00434 or HDIOOA_03987

19. 5'-nucleotidase (UMP) (NTD2), EC 3.1.3.5
   H2O + UMP => Phosphate + Uridine  (cytosol)
   Genes: HDIOOA_00978

20. UMP kinase (UMPK), EC 2.7.4.14, 2.7.4.22, 2.7.4.4
   ATP + UMP <=> ADP + UDP  (cytosol)
   Genes: HDIOOA_00149

21. Adenine phosphoribosyltransferase (ADPT), EC 2.4.2.7, 2.4.2.8
   Adenine + 5-Phospho-alpha-D-ribose 1-diphosphate => AMP + Diphosphate  (cytosol)
   Genes: HDIOOA_03077

22. Ap4A synthetase (AP4AS), EC 2.7.7
   2 ATP + H+ => P1,P4-Bis(5'-adenosyl) tetraphosphate + Diphosphate  (cytosol)
   Genes: HDIOOA_01558

23. Ap4A hydrolase (AP4AH), EC 3.6.1.41
   P1,P4-Bis(5'-adenosyl) tetraphosphate + H2O => 2 ADP + 2 H+  (cytosol)
   Genes: HDIOOA_04366

24. ATP amine hydrolysis (spontaneous) (ATPHs), EC 3.5.4.17, 3.5.4.18
   ATP + H2O + H+ => ITP + Ammonium  (cytosol)
   Genes: none (spontaneous)

25. Adentylate kinase (ITP) (ADK4)
   AMP + ITP <=> ADP + IDP  (cytosol)
   Genes: HDIOOA_00377

26. Nucleoside-triphosphatase (ITP) (NTP10), EC 3.6.1.5
   H2O + ITP => H+ + IDP + Phosphate  (cytosol)
   Genes: HDIOOA_04474

27. Nucleoside triphosphate pyrophosphorylase (itp) (NTPP9), EC 3.6.1.-, 3.6.1.8, 3.6.1.9
   H2O + ITP => H+ + IMP + Diphosphate  (cytosol)
   Genes: HDIOOA_04160

28. Cytosine deaminase (CSND), EC 3.5.4.1
   Cytosine + H2O + H+ => Ammonium + Uracil  (cytosol)
   Genes: HDIOOA_00425 or HDIOOA_00602

29. Diguanylate cyclase (DGUNC)
   2 GTP => 2 Diphosphate + Cyclic diguanosine monophosphate  (cytosol)
   Genes: HDIOOA_00404 or HDIOOA_02337 or HDIOOA_02564 or HDIOOA_03245 or HDIOOA_03902 or HDIOOA_03950 or HDIOOA_03969

30. GTP amine hydrolysis (spontaneous) (GTPHs)
   GTP + H2O + H+ => Ammonium + XTP  (cytosol)
   Genes: none (spontaneous)

31. Nucleoside triphosphate pyrophosphorylase (xtp) (NTPP11), EC 3.6.1.-, 3.6.1.66
   H2O + XTP => H+ + Diphosphate + Xanthosine 5'-phosphate  (cytosol)
   Genes: HDIOOA_04160

32. Guanylate cyclase (GUACYC), EC 4.6.1.1, 4.6.1.2
   GTP => 3',5'-Cyclic GMP + Diphosphate  (cytosol)
   Genes: HDIOOA_02763 or HDIOOA_03208 or HDIOOA_03255 or HDIOOA_03256 or HDIOOA_03902 or HDIOOA_04793

33. 3',5'-cyclic-nucleotide phosphodiesterase (PDE4), EC 3.1.4.17, 3.1.4.35
   3',5'-Cyclic GMP + H2O => GMP + H+  (cytosol)
   Genes: HDIOOA_00556 or HDIOOA_03258 or HDIOOA_03902

34. Guanylate kinase (GMP:ATP) (GK1), EC 2.7.4.8
   ATP + GMP <=> ADP + GDP  (cytosol)
   Genes: HDIOOA_04155

35. 5'-nucleotidase (GMP) (NTD9), EC 3.1.3.5
   GMP + H2O => Guanosine + Phosphate  (cytosol)
   Genes: HDIOOA_00238 or HDIOOA_00978

36. Guanine deaminase (GUAD), EC 3.5.4.3
   Guanine + H2O + H+ => Ammonium + Xanthine  (cytosol)
   Genes: HDIOOA_04340

37. Guanine phosphoribosyltransferase (GUAPRT), EC 2.4.2.22, 2.4.2.7, 2.4.2.8
   Guanine + 5-Phospho-alpha-D-ribose 1-diphosphate => GMP + Diphosphate  (cytosol)
   Genes: HDIOOA_00268

38. Linear diguanylate phosphodiesterase (LDGUNPD)
   5-Phosphoguanylyl(3->5)guanosine + H2O => 2 GMP + H+  (cytosol)

39. Nucleoside diphosphatase  GDP (NDP3), EC 3.6.1.42, 3.6.1.5, 3.6.1.6
   GDP + H2O => GMP + H+ + Phosphate  (cytosol)
   Genes: HDIOOA_03426

40. Nucleoside-diphosphate kinase (ATP:GDP) (NDPK1), EC 2.7.4.6
   ATP + GDP <=> ADP + GTP  (cytosol)
   Genes: HDIOOA_00252 or HDIOOA_00377

41. Nucleoside-diphosphate kinase (ATP:UDP) (NDPK2), EC 2.7.4.6
   ATP + UDP <=> ADP + UTP  (cytosol)
   Genes: HDIOOA_00252 or HDIOOA_00377

42. Nucleoside triphosphate pyrophosphorylase (utp) (NTPP8), EC 3.6.1.8, 3.6.1.9
   H2O + UTP => H+ + Diphosphate + UMP  (cytosol)
   Genes: HDIOOA_00445

43. Ribonucleoside triphosphate reductase  UTP (RNTR4), EC 1.17.4.2
   Reduced thioredoxin + UTP => DUTP + H2O + Oxidized thioredoxin  (cytosol)
   Genes: HDIOOA_03939

44. DUTP diphosphatase (DUTPDP), EC 3.6.1.-, 3.6.1.23, 3.6.1.9
   DUTP + H2O => DUMP + H+ + Diphosphate  (cytosol)
   Genes: HDIOOA_01113

45. 5'-nucleotidase (dUMP) (NTD1), EC 3.1.3.5, 3.1.3.89
   DUMP + H2O => Deoxyuridine + Phosphate  (cytosol)
   Genes: HDIOOA_00978

46. Deoxyuridine kinase (ATP:Deoxyuridine) (DURIK1), EC 2.7.1.145, 2.7.1.21
   ATP + Deoxyuridine => ADP + DUMP + H+  (cytosol)

47. Thymidylate synthase (TMDS), EC 2.1.1.45
   DUMP + 5,10-Methylenetetrahydrofolate => 7,8-Dihydrofolate + DTMP  (cytosol)
   Genes: HDIOOA_04634

48. DTMP kinase (DTMPK), EC 2.7.4.12, 2.7.4.13, 2.7.4.9
   ATP + DTMP <=> ADP + DTDP  (cytosol)
   Genes: HDIOOA_00529

49. Nucleoside-diphosphate kinase (ATP:dTDP) (NDPK4), EC 2.7.4.6
   ATP + DTDP <=> ADP + DTTP  (cytosol)
   Genes: HDIOOA_00252 or HDIOOA_00377

50. Nucleoside triphosphate pyrophosphorylase (dttp) (NTPP7), EC 3.6.1.19, 3.6.1.9
   DTTP + H2O => DTMP + H+ + Diphosphate  (cytosol)
   Genes: HDIOOA_00445

51. 5'-nucleotidase (dTMP) (NTD5), EC 3.1.3.35, 3.1.3.5, 3.1.3.89
   DTMP + H2O => Phosphate + Thymidine  (cytosol)
   Genes: HDIOOA_00978

52. Thymidine kinase (ATP:thymidine) (TMDK1), EC 2.7.1.145, 2.7.1.21
   ATP + Thymidine => ADP + DTMP + H+  (cytosol)

53. RE2954 (PYK6)
   DTDP + H+ + Phosphoenolpyruvate => DTTP + Pyruvate  (cytosol)
   Genes: HDIOOA_03326

54. Uridylate kinase (dUMP) (URIDK2r), EC 2.7.4.13, 2.7.4.4, 2.7.4.9
   ATP + DUMP <=> ADP + DUDP  (cytosol)
   Genes: HDIOOA_00149 or HDIOOA_00529

55. Nucleoside-diphosphate kinase (ATP:dUDP) (NDPK6), EC 2.7.4.6
   ATP + DUDP <=> ADP + DUTP  (cytosol)
   Genes: HDIOOA_00252 or HDIOOA_00377

56. Nicotinate-nucleotide adenylyltransferase (NNATr), EC 2.7.7.1, 2.7.7.18
   ATP + H+ + Nicotinate D-ribonucleotide <=> Deamino-NAD+ + Diphosphate  (cytosol)
   Genes: HDIOOA_00442

57. 5'-nucleotidase (CMP) (NTD4), EC 3.1.3.5, 3.1.3.91
   CMP + H2O => Cytidine + Phosphate  (cytosol)
   Genes: HDIOOA_00978 or HDIOOA_01744

58. 5'-nucleotidase (AMP) (NTD7), EC 3.1.3.5
   AMP + H2O => Adenosine + Phosphate  (cytosol)
   Genes: HDIOOA_00238 or HDIOOA_00978 or HDIOOA_01744 or HDIOOA_02068

59. Adenosine deaminase (ADA), EC 3.5.4.4
   Adenosine + H2O + H+ => Inosine + Ammonium  (cytosol)
   Genes: HDIOOA_04334

60. Adenosine kinase (ADNK1), EC 2.7.1.20, 2.7.1.74
   Adenosine + ATP => ADP + AMP + H+  (cytosol)
   Genes: HDIOOA_00377 or HDIOOA_03944

61. Nucleoside-triphosphatase (GTP) (NTP3), EC 3.6.1.15, 3.6.1.5, 3.6.5.1, 3.6.5.2, 3.6.5.3, 3.6.5.4, 3.6.5.5, 3.6.5.6
   GTP + H2O => GDP + H+ + Phosphate  (cytosol)
   Genes: HDIOOA_00074 or HDIOOA_00262 or HDIOOA_00621 or HDIOOA_03498 or HDIOOA_03904 or HDIOOA_03970 or HDIOOA_04474 or HDIOOA_04914 or (HDIOOA_02811 and HDIOOA_02812 and HDIOOA_03498)

62. Nucleoside triphosphate pyrophosphorylase (gtp) (NTPP2), EC 3.6.1.-, 3.6.1.8, 3.6.1.9
   GTP + H2O => GMP + H+ + Diphosphate  (cytosol)
   Genes: HDIOOA_01958

63. Pyruvate kinase(2) (PYK2), EC 2.7.1.40
   H+ + Phosphoenolpyruvate + UDP => Pyruvate + UTP  (cytosol)
   Genes: HDIOOA_03326

64. Pyruvate kinase(3) (PYK3), EC 2.7.1.40
   GDP + H+ + Phosphoenolpyruvate => GTP + Pyruvate  (cytosol)
   Genes: HDIOOA_03326

65. Ribonucleoside-diphosphate reductase (ADP) (RNDR1), EC 1.17.4.1
   ADP + Reduced thioredoxin => DADP + H2O + Oxidized thioredoxin  (cytosol)
   Genes: HDIOOA_03939 or HDIOOA_04643 or HDIOOA_04727 or (HDIOOA_03947 and HDIOOA_03948) or (HDIOOA_00812 and HDIOOA_03947 and HDIOOA_03948) or (HDIOOA_01276 and HDIOOA_03947 and HDIOOA_03948) or (HDIOOA_03330 and HDIOOA_03947 and HDIOOA_03948)

66. Deoxyadenylate kinase (DADK), EC 2.7.4.11, 2.7.4.13, 2.7.4.3
   ATP + DAMP <=> ADP + DADP  (cytosol)
   Genes: HDIOOA_00377

67. Nucleoside-diphosphate kinase (ATP:dADP) (NDPK8), EC 2.7.4.6
   ATP + DADP <=> ADP + DATP  (cytosol)
   Genes: HDIOOA_00252 or HDIOOA_00377

68. DATP amine hydrolysis (spontaneous) (DATPHs)
   DATP + H2O + H+ => DITP(4-) + Ammonium  (cytosol)
   Genes: none (spontaneous)

69. Nucleoside triphosphate pyrophosphorylase (ditp) (NTPP10), EC 3.6.1.-, 3.6.1.66
   DITP(4-) + H2O => DIMP C10H12N4O7P + H+ + Diphosphate  (cytosol)
   Genes: HDIOOA_04160

70. 5'-nucleotidase (dIMP) (NTD12)
   DIMP C10H12N4O7P + H2O => Deoxyinosine + Phosphate  (cytosol)
   Genes: HDIOOA_00978

71. Nucleoside triphosphate pyrophosphorylase (datp) (NTPP5), EC 3.6.1.19, 3.6.1.9
   DATP + H2O => DAMP + H+ + Diphosphate  (cytosol)
   Genes: HDIOOA_01920

72. 5'-nucleotidase (dAMP) (NTD6), EC 3.1.3.5, 3.1.3.89
   DAMP + H2O => Deoxyadenosine + Phosphate  (cytosol)
   Genes: HDIOOA_00238 or HDIOOA_00978

73. Deoxyadenosine deaminase (DADA), EC 3.5.4.4
   Deoxyadenosine + H2O + H+ => Deoxyinosine + Ammonium  (cytosol)
   Genes: HDIOOA_04334

74. Ribonucleoside-diphosphate reductase (ADP) (glutaredoxin) (RNDR1b)
   ADP + Glutaredoxin (reduced) => DADP + Glutaredoxin (oxidized) + H2O  (cytosol)
   Genes: HDIOOA_01899 or HDIOOA_01939

75. Ribonucleoside-diphosphate reductase (GDP) (RNDR2), EC 1.17.4.1
   GDP + Reduced thioredoxin => DGDP + H2O + Oxidized thioredoxin  (cytosol)
   Genes: HDIOOA_03939 or HDIOOA_04643 or HDIOOA_04727 or (HDIOOA_03947 and HDIOOA_03948) or (HDIOOA_00812 and HDIOOA_03947 and HDIOOA_03948) or (HDIOOA_01276 and HDIOOA_03947 and HDIOOA_03948) or (HDIOOA_03330 and HDIOOA_03947 and HDIOOA_03948)

76. Deoxyguanylate kinase (dGMP:ATP) (DGK1), EC 2.7.4.12, 2.7.4.13, 2.7.4.8
   ATP + DGMP <=> ADP + DGDP  (cytosol)
   Genes: HDIOOA_04155

77. Nucleoside-diphosphate kinase (ATP:dGDP) (NDPK5), EC 2.7.4.6
   ATP + DGDP <=> ADP + DGTP  (cytosol)
   Genes: HDIOOA_00252 or HDIOOA_00377

78. Nucleoside triphosphate pyrophosphorylase (dgtp) (NTPP1), EC 3.6.1.-, 3.6.1.19, 3.6.1.9
   DGTP + H2O => DGMP + H+ + Diphosphate  (cytosol)
   Genes: HDIOOA_01958

79. 5'-nucleotidase (dGMP) (NTD8), EC 3.1.3.5, 3.1.3.89
   DGMP + H2O => Deoxyguanosine + Phosphate  (cytosol)
   Genes: HDIOOA_00238 or HDIOOA_00978

80. Nucleoside triphosphate tripolyhydrolase (NTPTP1), EC 3.1.5.1
   DGTP + H2O => Deoxyguanosine + Inorganic triphosphate  (cytosol)
   Genes: HDIOOA_02008

81. Ribonucleoside-diphosphate reductase (GDP) (glutaredoxin) (RNDR2b)
   GDP + Glutaredoxin (reduced) => DGDP + Glutaredoxin (oxidized) + H2O  (cytosol)
   Genes: HDIOOA_01899 or HDIOOA_01939

82. Ribonucleoside-diphosphate reductase (UDP) (RNDR4), EC 1.17.4.1
   Reduced thioredoxin + UDP => DUDP + H2O + Oxidized thioredoxin  (cytosol)
   Genes: HDIOOA_03939 or HDIOOA_04643 or HDIOOA_04727 or (HDIOOA_03947 and HDIOOA_03948) or (HDIOOA_00812 and HDIOOA_03947 and HDIOOA_03948) or (HDIOOA_01276 and HDIOOA_03947 and HDIOOA_03948) or (HDIOOA_03330 and HDIOOA_03947 and HDIOOA_03948)

83. Ribonucleoside-diphosphate reductase (UDP) (glutaredoxin) (RNDR4b)
   Glutaredoxin (reduced) + UDP => DUDP + Glutaredoxin (oxidized) + H2O  (cytosol)
   Genes: HDIOOA_01899 or HDIOOA_01939

84. Ribonucleoside triphosphate reductase  ATP (RNTR1), EC 1.17.4.2
   ATP + Reduced thioredoxin => DATP + H2O + Oxidized thioredoxin  (cytosol)
   Genes: HDIOOA_03939

85. Ribonucleoside triphosphate reductase  GTP (RNTR2), EC 1.17.4.2
   GTP + Reduced thioredoxin => DGTP + H2O + Oxidized thioredoxin  (cytosol)
   Genes: HDIOOA_03939

86. DCTP deaminase (DCTPD), EC 3.5.4.13
   DCTP + H2O + H+ => DUTP + Ammonium  (cytosol)
   Genes: HDIOOA_04351

87. Nucleoside-diphosphate kinase (ATP:CDP) (NDPK3), EC 2.7.4.6
   ATP + CDP <=> ADP + CTP  (cytosol)
   Genes: HDIOOA_00252 or HDIOOA_00377

88. Nucleoside-triphosphatase (CTP) (NTP5), EC 3.6.1.15, 3.6.1.5
   CTP + H2O => CDP + H+ + Phosphate  (cytosol)
   Genes: HDIOOA_04159 or HDIOOA_04474

89. Pyruvate kinase(4) (PYK4), EC 2.7.1.40
   CDP + H+ + Phosphoenolpyruvate => CTP + Pyruvate  (cytosol)
   Genes: HDIOOA_03326

90. Nucleoside triphosphate pyrophosphorylase (ctp) (NTPP4), EC 3.6.1.65, 3.6.1.8, 3.6.1.9
   CTP + H2O => CMP + H+ + Diphosphate  (cytosol)
   Genes: HDIOOA_01958

91. Ribonucleoside triphosphate reductase  CTP (RNTR3), EC 1.17.4.2
   CTP + Reduced thioredoxin => DCTP + H2O + Oxidized thioredoxin  (cytosol)
   Genes: HDIOOA_03939

92. Nucleoside-diphosphate kinase (ATP:dCDP) (NDPK7), EC 2.7.4.6
   ATP + DCDP <=> ADP + DCTP  (cytosol)
   Genes: HDIOOA_00252 or HDIOOA_00377

93. Nucleoside triphosphate pyrophosphorylase (dctp) (NTPP3), EC 3.6.1.12, 3.6.1.65, 3.6.1.9
   DCTP + H2O => DCMP + H+ + Diphosphate  (cytosol)
   Genes: HDIOOA_01958

94. 5'-nucleotidase (dCMP) (NTD3), EC 3.1.3.5, 3.1.3.89
   DCMP + H2O => Deoxycytidine + Phosphate  (cytosol)
   Genes: HDIOOA_00978

95. Ribonucleoside-diphosphate reductase (CDP) (RNDR3), EC 1.17.4.1
   CDP + Reduced thioredoxin => DCDP + H2O + Oxidized thioredoxin  (cytosol)
   Genes: HDIOOA_03939 or HDIOOA_04643 or HDIOOA_04727 or (HDIOOA_03947 and HDIOOA_03948) or (HDIOOA_00812 and HDIOOA_03947 and HDIOOA_03948) or (HDIOOA_01276 and HDIOOA_03947 and HDIOOA_03948) or (HDIOOA_03330 and HDIOOA_03947 and HDIOOA_03948)

96. Ribonucleoside-diphosphate reductase (CDP) (glutaredoxin) (RNDR3b)
   CDP + Glutaredoxin (reduced) => DCDP + Glutaredoxin (oxidized) + H2O  (cytosol)
   Genes: HDIOOA_01899 or HDIOOA_01939

Genes: HDIOOA_00978, HDIOOA_04334, HDIOOA_00377, HDIOOA_04155, HDIOOA_00091, HDIOOA_00597, HDIOOA_02091, HDIOOA_02763, HDIOOA_03208, HDIOOA_03255, HDIOOA_03256, HDIOOA_03405, HDIOOA_03600, HDIOOA_04090, HDIOOA_03944, HDIOOA_01185, HDIOOA_04870, HDIOOA_03077, HDIOOA_03641, HDIOOA_04366, HDIOOA_01558, HDIOOA_00425, HDIOOA_00602, HDIOOA_04351, HDIOOA_00404, HDIOOA_02337, HDIOOA_02564, HDIOOA_03245, HDIOOA_03902, HDIOOA_03950, HDIOOA_03969, HDIOOA_00529, HDIOOA_01113, HDIOOA_04793, HDIOOA_04340, HDIOOA_00268, HDIOOA_00225, HDIOOA_02195, HDIOOA_02196, HDIOOA_02197, HDIOOA_04327, HDIOOA_04328, HDIOOA_03426, HDIOOA_00252, HDIOOA_00442, HDIOOA_00238, HDIOOA_01744, HDIOOA_02068, HDIOOA_04474, HDIOOA_00074, HDIOOA_00262, HDIOOA_00621, HDIOOA_03498, HDIOOA_03904, HDIOOA_03970, HDIOOA_04914, HDIOOA_02811, HDIOOA_02812, HDIOOA_04159, HDIOOA_01958, HDIOOA_04160, HDIOOA_01920, HDIOOA_00445, HDIOOA_02008, HDIOOA_00556, HDIOOA_03257, HDIOOA_03258, HDIOOA_03326, HDIOOA_03939, HDIOOA_04643, HDIOOA_04727, HDIOOA_03947, HDIOOA_03948, HDIOOA_00812, HDIOOA_01276, HDIOOA_03330, HDIOOA_01899, HDIOOA_01939, HDIOOA_04634, HDIOOA_00149, HDIOOA_00434, HDIOOA_03987